One subsystem of Thermotoga_maritima_MSB8_GCF_000008545.1 (wupeng1998/PEAR), a genome-scale metabolic model of Thermotoga maritima MSB8: 5 reactions and 2 genes.
The model file names no subsystems; reactions are grouped by the subsystem or pathway that their identifiers have in BiGG, VMH, KEGG or MetaCyc, so a group may be only a fragment of its pathway.

1. CHACH
   H2O + Cis-homoaconitate ⇌ Threo-isohomocitrate  (cytosol)
   Genes: (WP_004083007.1 and WP_010865146.1) or (WP_010865146.1 and WP_010865146.1)

2. RH2CD, EC 4.2.1.114
   (R)-(homo)2citrate ⇌ Cis-(homo)2aconitate + H2O  (cytosol)
   Genes: (WP_004083007.1 and WP_010865146.1) or (WP_010865146.1 and WP_010865146.1)

3. CH2ACH, EC 4.2.1.114
   Cis-(homo)2aconitate + H2O ⇌ (-)threo-iso(homo)2citrate  (cytosol)
   Genes: (WP_004083007.1 and WP_010865146.1) or (WP_010865146.1 and WP_010865146.1)

4. RH3CD, EC 4.2.1.114
   (R)-(homo)3citrate ⇌ H2O + Cis-(homo)3aconitate  (cytosol)
   Genes: (WP_004083007.1 and WP_010865146.1) or (WP_010865146.1 and WP_010865146.1)

5. CH3ACH, EC 4.2.1.114
   H2O + Cis-(homo)3aconitate ⇌ (-)threo-iso(homo)3citrate  (cytosol)
   Genes: (WP_004083007.1 and WP_010865146.1) or (WP_010865146.1 and WP_010865146.1)

Subsystem: Coenzyme B Biosynthesis